NAD metabolism in Weissella koreensis KACC 15510
Subsystem of AGORA2 Weissella koreensis KACC 15510, a genome-scale metabolic model of Weissella koreensis KACC 15510, version 2.01. It holds 9 reactions and 6 genes.

1. NAD Kinase, EC 2.7.1.23
   ATP + NAD+ => ADP + H+ + NADP+  (cytosol)
   Genes: WKK_RS01490
   Rhea 18632; KEGG R00104; MetaNetX MNXR101882

2. NAD kinase (dTTP), EC 2.7.1.23
   dTTP + NAD+ => dTDP + H+ + NADP+  (cytosol)
   Genes: WKK_RS01490
   MetaNetX MNXR94325

3. Purine-Nucleoside Phosphorylase, EC 2.4.2.-, 2.4.2.1
   phosphate + N-Ribosylnicotinamide <=> H+ + Nicotinamide + alpha-D-Ribose 1-phosphate  (cytosol)
   Genes: deoD
   KEGG R02294; MetaNetX MNXR103048

4. nicotinamidase, EC 3.5.1.19
   H2O + Nicotinamide => Nicotinate + Ammonium  (cytosol)
   Genes: WKK_RS01340
   MetaNetX MNXR83458

5. NAPRTase, EC 2.4.2.11
   H+ + Nicotinate + 5-Phospho-alpha-D-ribose 1-diphosphate => Nicotinate D-ribonucleotide + Diphosphate  (cytosol)
   Genes: WKK_RS03195
   MetaNetX MNXR101910

6. Nicotinate-Nucleotide Adenylyltransferase, EC 2.7.7.1, 2.7.7.18
   ATP + H+ + Nicotinate D-ribonucleotide => Deamino-NAD+ + Diphosphate  (cytosol)
   Genes: WKK_RS05360
   Rhea 22863; KEGG R03005; MetaNetX MNXR101978

7. NAD synthase (nh3), EC 6.3.1.5, 6.3.5.1
   ATP + Deamino-NAD+ + Ammonium => AMP + H+ + NAD+ + Diphosphate  (cytosol)
   Genes: nadE
   Rhea 21191; KEGG R00189; MetaNetX MNXR101897

8. Nicotinate-nucleotide dimethylbenzimidazole phosphoribosyltransferase, EC 2.4.2.21
   5,6-Dimethylbenzimidazole + Nicotinate D-ribonucleotide => N1-(5-Phospho-alpha-D-ribosyl)-5,6-dimethylbenzimidazole + H+ + Nicotinate  (cytosol)
   MetaNetX MNXR3837

9. nucleotide phosphatase, EC 2.4.2.1
   H+ + Nicotinate + alpha-D-Ribose 1-phosphate <=> Nicotinate D-ribonucleoside + phosphate  (cytosol)
   Genes: deoD
   MetaNetX MNXR3856